One subsystem of NfL1_transposed_filled_constrained (YahyaFarooqi/AntiGEM), a genome-scale metabolic model of Bacillus subtilis subsp. subtilis str. 168: 10 reactions and 14 genes.
The model file names no subsystems; reactions are grouped by the subsystem or pathway that their identifiers have in BiGG, VMH, KEGG or MetaCyc, so a group may be only a fragment of its pathway.

1. Glucose-6-phosphate isomerase, EC 5.3.1.9
   D-Glucose 6-phosphate → D-Fructose 6-phosphate  (cytosol)
   Genes: pgi [BSU31350]

2. Phosphofructokinase, EC 2.7.1.11
   ATP + D-Fructose 6-phosphate → ADP + D-Fructose 1,6-bisphosphate + H+  (cytosol)
   Genes: pfkA [BSU29190]

3. Fructose-bisphosphate aldolase, EC 4.1.2.13
   D-Fructose 1,6-bisphosphate → Dihydroxyacetone phosphate + Glyceraldehyde 3-phosphate  (cytosol)
   Genes: iolJ [BSU39670] or fbaA [BSU37120]

4. Triose-phosphate isomerase, EC 5.3.1.1
   Dihydroxyacetone phosphate → Glyceraldehyde 3-phosphate  (cytosol)
   Genes: tpiA [BSU33920]

5. Glyceraldehyde-3-phosphate dehydrogenase, EC 1.2.1.12, 1.2.1.59
   Glyceraldehyde 3-phosphate + Nicotinamide adenine dinucleotide + Phosphate → 3-Phospho-D-glyceroyl phosphate + H+ + Nicotinamide adenine dinucleotide - reduced  (cytosol)
   Genes: gapA [BSU33940]

6. Phosphoglycerate kinase, EC 2.7.2.3
   3-Phospho-D-glyceroyl phosphate + ADP → 3-Phospho-D-glycerate + ATP  (cytosol)
   Genes: pgk [BSU33930]

7. Phosphoglycerate mutase, EC 5.4.2.1, 5.4.2.11, 5.4.2.12
   3-Phospho-D-glycerate → D-Glycerate 2-phosphate  (cytosol)
   Genes: pgm [BSU33910]

8. Enolase, EC 4.2.1.11
   D-Glycerate 2-phosphate → H2O + Phosphoenolpyruvate  (cytosol)
   Genes: eno [BSU33900]

9. Pyruvate kinase, EC 2.7.1.40
   ADP + H+ + Phosphoenolpyruvate → ATP + Pyruvate  (cytosol)
   Genes: pyk [BSU29180]

10. Pyruvate dehydrogenase, EC 1.8.1.4, 1.2.1.51, 1.2.4.1, 2.3.1.12
   Coenzyme A + Nicotinamide adenine dinucleotide + Pyruvate → Acetyl-CoA + CO2 + Nicotinamide adenine dinucleotide - reduced  (cytosol)
   Genes: pdhA [BSU14580] and pdhB [BSU14590] and pdhC [BSU14600] and pdhD [BSU14610]

Subsystem: Glycolysis / Gluconeogenesis